Listeria innocua Clip11262 (ModelSEED/ProjectNotebooks): genome-scale metabolic model of Listeria innocua Clip11262
File Listeria innocua Clip11262.xml in the GitHub repository ModelSEED/ProjectNotebooks.

The model has 1264 reactions, 1094 metabolites and 769 genes. Metabolites by compartment: cytosol 951, extracellular space 143.
The model file names no subsystems; reactions are grouped by the subsystem or pathway that their identifiers have in BiGG, VMH, KEGG or MetaCyc, so a group may be only a fragment of its pathway.

Subsystems (reactions, genes):
- Reactions with no subsystem: 362, 223
- Transport: 154, 145
- Exchange and demand reactions: 144, 0
- Pyrimidine metabolism: 60, 36
- Purine metabolism: 53, 38
- Porphyrin and chlorophyll metabolism: 45, 36
- Fatty acid biosynthesis: 38, 7
- Glycine, serine and threonine metabolism: 20, 23
- Phenylalanine, tyrosine and tryptophan biosynthesis: 19, 20
- Cysteine and methionine metabolism: 18, 12
- Glycolysis / Gluconeogenesis: 18, 31
- Ubiquinone and other terpenoid-quinone biosynthesis: 17, 12
- Arginine and proline metabolism: 17, 13
- Folate biosynthesis: 13, 9
- Valine, leucine and isoleucine degradation: 13, 5
- Nicotinate and nicotinamide metabolism: 13, 11
- Alanine, aspartate and glutamate metabolism: 13, 17
- Terpenoid backbone biosynthesis: 13, 15
- Pantothenate and CoA biosynthesis: 12, 11
- Pentose phosphate pathway: 12, 25
- Histidine metabolism: 10, 11
- Amino sugar and nucleotide sugar metabolism: 10, 14
- Valine, leucine and isoleucine biosynthesis: 9, 6
- Lysine biosynthesis: 9, 8
- Riboflavin metabolism: 9, 3
- Glyoxylate and dicarboxylate metabolism: 8, 6
- One carbon pool by folate: 8, 5
- Starch and sucrose metabolism: 8, 16
- Citrate cycle (TCA cycle): 7, 5
- Glycerophospholipid metabolism: 7, 7
- Pyruvate metabolism: 7, 8
- Thiamine metabolism: 7, 7
- Fructose and mannose metabolism: 6, 7
- Peptidoglycan biosynthesis: 6, 4
- Fatty acid elongation: 6, 1
- Vitamin B6 metabolism: 5, 5
- Galactose metabolism: 5, 8
- Propanoate metabolism: 5, 9
- Glycerolipid metabolism: 4, 8
- Inositol phosphate metabolism: 4, 3
- Glutathione metabolism: 4, 4
- Methane metabolism: 3, 3
- beta-Alanine metabolism: 3, 3
- Butanoate metabolism: 3, 3
- D-Glutamine and D-glutamate metabolism: 3, 3
- Pentose and glucuronate interconversions: 3, 3
- D-Alanine metabolism: 3, 3
- Lysine degradation: 2, 1
- Carbon fixation in photosynthetic organisms: 2, 4
- Phenylalanine metabolism: 2, 2
- Taurine and hypotaurine metabolism: 2, 2
- aerobic respiration I (cytochrome c): 2, 2
- glycerol-3-phosphate to cytochrome bo oxidase electron transfer: 2, 1
- superpathway of chorismate metabolism: 2, 2
- Streptomycin biosynthesis: 2, 2
- Butirosin and neomycin biosynthesis: 2, 3
- Lipoic acid metabolism: 1, 3
- Biotin metabolism: 1, 1
- L-lysine biosynthesis I: 1, 1
- enterobacterial common antigen biosynthesis: 1, 2
- Tropane, piperidine and pyridine alkaloid biosynthesis: 1, 0
- rubber biosynthesis: 1, 1
- glycerol degradation V: 1, 6
- Fatty Acid Degradation: 1, 1
- molybdenum cofactor biosynthesis: 1, 3
- pyruvate to cytochrome bo oxidase electron transfer: 1, 1
- poly(ribitol phosphate) wall teichoic acid biosynthesis I (B. subtilis): 1, 1
- catechol degradation to beta-ketoadipate: 1, 1
- Synthesis and degradation of ketone bodies: 1, 1
- Benzoate degradation: 1, 1
- Biosynthesis of siderophore group nonribosomal peptides: 1, 1
- ophiobolin F biosynthesis: 1, 4
- superpathway of histidine, purine, and pyrimidine biosynthesis: 1, 2
- Nitrogen metabolism: 1, 0
- pentose phosphate pathway (oxidative branch) I: 1, 1
- superoxide radicals degradation: 1, 1
- Sulfur metabolism: 1, 1
- superpathway of phospholipid biosynthesis I (bacteria): 1, 2
- S-adenosyl-L-methionine cycle I: 1, 1
- arsenic detoxification (mammals): 1, 1
- Carbon fixation pathways in prokaryotes: 1, 1
- sedoheptulose bisphosphate bypass: 1, 1
- ATP biosynthesis: 1, 13
- (aminomethyl)phosphonate degradation: 1, 1
- aminopropanol phosphate biosynthesis II: 1, 0
- glycerol degradation I: 1, 2

Biomass reaction Biomass: 2.08988e-06 Isoheptadecanoyllipoteichoic acid (n=24), linked, D-alanine substituted + 6.66933e-06 ACP + 6.10501e-05 K+ + 4.329e-05 Mn2+ + 5.93754e-06 CDP + 3.11643e-06 CoA + 3.21316e-06 NADP + 3.663e-05 Zn2+ + 3.27955e-06 Ubiquinone-8 + 2.08988e-06 Anteisoheptadecanoyllipoteichoic acid (n=24), linked, D-alanine substituted + 0.5 Protein + 9.92063e-05 Mg + 5.95238e-05 Ca2+ + 6.80272e-05 Cl- + 2.8654e-06 Isoheptadecanoyllipoteichoic acid (n=24), linked, unsubstituted + 7.39426e-06 CMP + 2.8654e-06 Anteisoheptadecanoyllipoteichoic acid (n=24), linked, unsubstituted + 1.39031e-06 Isoheptadecanoyllipoteichoic acid (n=24), linked, N-acetyl-D-glucosamine + 40 ATP + 3.39167e-06 2-Demethylmenaquinone 8 + 6.88137e-06 AMP + 0.025 DNA + 1.38621e-06 Stearoyllipoteichoic acid (n=24), linked, N-acetyl-D-glucosamine + 1.70999e-05 Stearoylcardiolipin (B. subtilis) + 1.77809e-05 Isoheptadecanoylcardiolipin (B. subtilis) + 40 H2O + 2.48016e-05 Sulfate + 4.57875e-06 GTP + 4.96032e-06 CTP + 1.60875e-05 Spermidine + 2.08063e-06 Stearoyllipoteichoic acid (n=24), linked, D-alanine substituted + 3.32535e-06 Menaquinone 8 + 5.20996e-06 5-Methyltetrahydrofolate + 1.42401e-05 Bactoprenyl diphosphate + 4.2517e-05 Fe2+ + 1.50789e-06 Calomide + 6.57722e-06 GMP + 5.39898e-06 GDP + 1.54653e-06 Stearoyllipoteichoic acid (n=24), linked, glucose substituted + 5.9673e-06 S-Adenosyl-L-methionine + 2.84803e-06 Stearoyllipoteichoic acid (n=24), linked, unsubstituted + 3.04081e-06 FAD + 0.05 mRNA + 3.77929e-05 Cu2+ + 5.37461e-06 Tetrahydrofolate + 1.35281e-05 PPi + 5.0551e-06 10-Formyltetrahydrofolate + 1.77809e-05 Anteisoheptadecanoylcardiolipin (B. subtilis) + 1.55164e-06 Isoheptadecanoyllipoteichoic acid (n=24), linked, glucose substituted + 3.5966e-06 NAD + 9.86497e-07 tcam + 4.2517e-05 fe3 + 6.6387e-06 Peptidoglycan polymer (n subunits) + 1.57353e-06 glycerol teichoic acid (n=45), linked, unsubstituted + 5.62873e-06 TPP + 8.40653e-07 glycerol teichoic acid (n=45), linked, glucose substituted + 4.03551e-05 Co2+ + 9.67867e-06 Pyridoxal phosphate + 1.13852e-06 glycerol teichoic acid (n=45), linked, D-ala substituted + 1.55164e-06 Anteisoheptadecanoyllipoteichoic acid (n=24), linked, glucose substituted + 1.39031e-06 Anteisoheptadecanoyllipoteichoic acid (n=24), linked, N-acetyl-D-glucosamine + 6.33232e-06 Riboflavin => 1.01914e-05 Peptidoglycan polymer (n-1 subunits) + 40 H+ + 1.50789e-06 Dimethylbenzimidazole + Biomass + 40 ADP + 1.50789e-06 Cobinamide + 40 Phosphate + 6.66933e-06 apo-ACP